EC_HMR (SysBioChalmers/EnzymeConstrained_humanModels): Ascorbate and aldarate metabolism
Organism: Homo sapiens
18 reactions and 2 genes.
The model file names no subsystems; reactions are grouped by the subsystem or pathway that their identifiers have in BiGG, VMH, KEGG or MetaCyc, so a group may be only a fragment of its pathway.

1. HMR_6393
   dehydroascorbic acid + H2O -> hydroxide + monodehydroascorbate  (cytosol)

2. (reversible) (HMR_6393_REV)
   hydroxide + monodehydroascorbate -> dehydroascorbic acid + H2O  (cytosol)

3. HMR_6396
   dehydroascorbic acid + H+ + NADPH -> ascorbate + NADP+  (cytosol)
   Genes: (GLRX2) or (GLRX)

4. HMR_6394
   ascorbate + lipoic acid -> dehydroascorbic acid + dihydrolipoate  (cytosol)

5. HMR_8620
   dehydroascorbic acid + 2 GSH -> ascorbate + GSSG  (cytosol)

6. HMR_8619
   ascorbate + 2 H+ + 2 O2- -> dehydroascorbic acid + 2 H2O2  (cytosol)

7. HMR_8621
   dehydroascorbic acid + H2O -> 2,3-diketo-L-gulonate  (cytosol)

8. HMR_8622
   2,3-diketo-L-gulonate + H2O -> CO2 + L-lyxonate  (cytosol)

9. HMR_8623
   2,3-diketo-L-gulonate + H2O -> CO2 + L-xylonate  (cytosol)

10. HMR_8624
   2,3-diketo-L-gulonate + H2O2 -> oxalate + threonate  (cytosol)

11. HMR_8625
   2,3-diketo-L-gulonate + H2O -> L-erythrulose + oxalate  (cytosol)

12. (reversible) (HMR_6394_REV)
   dehydroascorbic acid + dihydrolipoate -> ascorbate + lipoic acid  (cytosol)

13. HMR_8345
   D-glucurono-6,3-lactone + H2O -> glucuronate  (endoplasmic reticulum)

14. (reversible) (HMR_8345_REV)
   glucuronate -> D-glucurono-6,3-lactone + H2O  (endoplasmic reticulum)

15. HMR_8346
   H2O + L-gulono-1,4-lactone -> L-gulonate  (endoplasmic reticulum)

16. (reversible) (HMR_8346_REV)
   L-gulonate -> H2O + L-gulono-1,4-lactone  (endoplasmic reticulum)

17. HMR_8348
   D-glucurono-6,3-lactone + H+ + NADPH -> L-gulono-1,4-lactone + NADP+  (cytosol)

18. (reversible) (HMR_8348_REV)
   L-gulono-1,4-lactone + NADP+ -> D-glucurono-6,3-lactone + H+ + NADPH  (cytosol)

Genes: GLRX2, GLRX